521393.3 (emmamglass/ProbioticsAndWomensHealth): Biosynthesis of 12-, 14- and 16-membered macrolides
Organism: Actinomyces timonensis DSM 23838
6 reactions and 2 genes.
The model file names no subsystems; reactions are grouped by the subsystem or pathway that their identifiers have in BiGG, VMH, KEGG or MetaCyc, so a group may be only a fragment of its pathway.
The model names genes by KEGG entries, such as sma:SAVERM_943. These are probably homologs, not this organism's own genes.

1. R06458
   5 L-methylmalonyl-CoA + 5 NADPH + 11 H+ + Malonyl-CoA => 10-Deoxymethynolide + 2 H2O + 5 NADP + 6 CoA + 6 CO2  (cytosol)
   Genes: ag:AAC69329

2. R06459
   5 NADPH + 12 H+ + Malonyl-CoA + 6 L-methylmalonyl-CoA => Narbonolide + 2 H2O + 5 NADP + 7 CoA + 7 CO2  (cytosol)
   Genes: ag:AAC69329

3. R06483
   9 NADPH + 21 H+ + 7 Malonyl-CoA + Isobutyryl-CoA + 5 L-methylmalonyl-CoA <=> 6,8a-Seco-6,8a-deoxy-5-oxoavermectin ''1b'' aglycone + 6 H2O + 9 NADP + 13 CoA + 12 CO2  (cytosol)
   Genes: sma:SAVERM_943

4. R06482
   9 NADPH + 21 H+ + 7 Malonyl-CoA + Isobutyryl-CoA + 5 L-methylmalonyl-CoA <=> 6,8a-Seco-6,8a-deoxy-5-oxoavermectin ''2b'' aglycone + 5 H2O + 9 NADP + 13 CoA + 12 CO2  (cytosol)
   Genes: sma:SAVERM_943

5. R06480
   2-Methylbutyryl-CoA + 9 NADPH + 21 H+ + 7 Malonyl-CoA + 5 L-methylmalonyl-CoA <=> 6,8a-Seco-6,8a-deoxy-5-oxoavermectin ''2a'' aglycone + 5 H2O + 9 NADP + 13 CoA + 12 CO2  (cytosol)
   Genes: sma:SAVERM_943

6. R06481
   9 NADPH + 21 H+ + 7 Malonyl-CoA + 2-Methylbutyryl-CoA + 5 L-methylmalonyl-CoA <=> 6,8a-Seco-6,8a-deoxy-5-oxoavermectin ''1a'' aglycone + 6 H2O + 9 NADP + 13 CoA + 12 CO2  (cytosol)
   Genes: sma:SAVERM_943

Genes: ag:AAC69329, sma:SAVERM_943